Metabolic pathways - Piscinibacter gummiphilus (part 2 of 9)
KEGG pathway rgu01100
Organism: Piscinibacter gummiphilus (Prokaryotes > Bacteria > Betaproteobacteria > Piscinibacter)
Projected from a reference pathway through KEGG orthologs, so not all of it need apply to this organism.

## Valine/isoleucine biosynthesis, pyruvate => valine / 2-oxobutanoate => isoleucine (module M00019, complete in this genome)
(4) (R)-2,3-Dihydroxy-3-methylbutanoate <=> 3-Methyl-2-oxobutanoic acid. (R)-2,3-Dihydroxy-3-methylbutanoate <=> 3-Methyl-2-oxobutanoic acid + H2O (R04441, EC 4.2.1.9). Catalysed by dihydroxy-acid dehydratase: A4W93_12335, A4W93_15665.
(5) 3-Methyl-2-oxobutanoic acid <=> L-Valine. L-Valine + 2-Oxoglutarate <=> 3-Methyl-2-oxobutanoic acid + L-Glutamate (R01214, EC 2.6.1.42). Catalysed by branched-chain amino acid aminotransferase: A4W93_28260.
(6) New starting compound: 2-Oxobutanoate <=> (S)-2-Aceto-2-hydroxybutanoate. Pyruvate + 2-Oxobutanoate <=> (S)-2-Aceto-2-hydroxybutanoate + CO2 (R08648, EC 2.2.1.6). Catalysed by acetolactate synthase I/II/III large subunit: A4W93_10760, A4W93_15595; acetolactate synthase I/III small subunit: A4W93_10765.
(7) (S)-2-Aceto-2-hydroxybutanoate <=> (R)-3-Hydroxy-3-methyl-2-oxopentanoate (R05069, EC 1.1.1.86). Catalysed by ketol-acid reductoisomerase: A4W93_10770.
(8) (R)-3-Hydroxy-3-methyl-2-oxopentanoate => (R)-2,3-Dihydroxy-3-methylpentanoate. (R)-2,3-Dihydroxy-3-methylpentanoate + NADP+ <=> (R)-3-Hydroxy-3-methyl-2-oxopentanoate + NADPH + H+ (R05068, EC 1.1.1.86). Catalysed by ketol-acid reductoisomerase: A4W93_10770.
(9) (R)-2,3-Dihydroxy-3-methylpentanoate <=> (S)-3-Methyl-2-oxopentanoic acid. (R)-2,3-Dihydroxy-3-methylpentanoate <=> (S)-3-Methyl-2-oxopentanoic acid + H2O (R05070, EC 4.2.1.9). Catalysed by dihydroxy-acid dehydratase: A4W93_12335, A4W93_15665.
(10) (S)-3-Methyl-2-oxopentanoic acid <=> L-Isoleucine. L-Isoleucine + 2-Oxoglutarate <=> (S)-3-Methyl-2-oxopentanoic acid + L-Glutamate (R02199, EC 2.6.1.42). Catalysed by branched-chain amino acid aminotransferase: A4W93_28260.

## Heme biosynthesis, plants and bacteria, glutamate => heme (module M00121, complete in this genome)
(1) L-Glutamate <=> L-Glutamyl-tRNA(Glu). tRNA(Glu) + L-Glutamate + ATP <=> L-Glutamyl-tRNA(Glu) + Diphosphate + AMP (R05578, EC 6.1.1.17). Catalysed by glutamyl-tRNA synthetase: A4W93_11705.
(2) L-Glutamyl-tRNA(Glu) <=> (S)-4-Amino-5-oxopentanoate. L-Glutamyl-tRNA(Glu) + NADPH + H+ <=> (S)-4-Amino-5-oxopentanoate + tRNA(Glu) + NADP+ (R04109, EC 1.2.1.70). Catalysed by glutamyl-tRNA reductase: A4W93_24390.
(3) (S)-4-Amino-5-oxopentanoate <=> 5-Aminolevulinate. 5-Aminolevulinate <=> (S)-4-Amino-5-oxopentanoate (R02272, EC 5.4.3.8). Catalysed by glutamate-1-semialdehyde 2,1-aminomutase: A4W93_24000.
(4) 5-Aminolevulinate <=> Porphobilinogen. 2 5-Aminolevulinate <=> Porphobilinogen + 2 H2O (R00036, EC 4.2.1.24). Catalysed by porphobilinogen synthase: A4W93_26210.
(5) Porphobilinogen <=> Hydroxymethylbilane. 4 Porphobilinogen + H2O <=> Hydroxymethylbilane + 4 Ammonia (R00084, EC 2.5.1.61). Catalysed by hydroxymethylbilane synthase: A4W93_06345.
(6) Hydroxymethylbilane <=> Uroporphyrinogen III. Hydroxymethylbilane <=> Uroporphyrinogen III + H2O (R03165, EC 4.2.1.75). Catalysed by uroporphyrinogen-III synthase: A4W93_06350.
(7) Uroporphyrinogen III <=> Coproporphyrinogen III. Uroporphyrinogen III <=> Coproporphyrinogen III + 4 CO2 (R03197, EC 4.1.1.37). Catalysed by uroporphyrinogen decarboxylase: A4W93_27305.
(8) Coproporphyrinogen III <=> Protoporphyrinogen IX. Coproporphyrinogen III + Oxygen <=> Protoporphyrinogen IX + 2 CO2 + 2 H2O (R03220, EC 1.3.3.3). Catalysed by coproporphyrinogen III oxidase: A4W93_11270. Alternatively: Coproporphyrinogen III + 2 S-Adenosyl-L-methionine <=> Protoporphyrinogen IX + 2 CO2 + 2 L-Methionine + 2 5'-Deoxyadenosine (R06895, EC 1.3.98.3). Catalysed by oxygen-independent coproporphyrinogen III oxidase: A4W93_03975, A4W93_28815.
(9) Protoporphyrinogen IX <=> Protoporphyrin. Protoporphyrinogen IX + 3 Acceptor <=> Protoporphyrin + 3 Reduced acceptor (R12605, EC 1.3.99.-). Catalysed by protoporphyrinogen IX oxidase: A4W93_26205.
(10) Protoporphyrin <=> Heme. Protoporphyrin + Fe2+ <=> Heme + 2 H+ (R00310, EC 4.98.1.1). Catalysed by protoporphyrin/coproporphyrin ferrochelatase: A4W93_13400.

## Lysine biosynthesis, succinyl-DAP pathway, aspartate => lysine (module M00016, complete in this genome)
(1) L-Aspartate <=> 4-Phospho-L-aspartate. ATP + L-Aspartate <=> ADP + 4-Phospho-L-aspartate (R00480, EC 2.7.2.4). Catalysed by aspartate kinase: A4W93_14290.
(2) 4-Phospho-L-aspartate <=> L-Aspartate 4-semialdehyde. L-Aspartate 4-semialdehyde + Orthophosphate + NADP+ <=> 4-Phospho-L-aspartate + NADPH + H+ (R02291, EC 1.2.1.11). Catalysed by aspartate-semialdehyde dehydrogenase: A4W93_11645.
(3) L-Aspartate 4-semialdehyde <=> (2S,4S)-4-Hydroxy-2,3,4,5-tetrahydrodipicolinate. L-Aspartate 4-semialdehyde + Pyruvate <=> (2S,4S)-4-Hydroxy-2,3,4,5-tetrahydrodipicolinate + H2O (R10147, EC 4.3.3.7). Catalysed by 4-hydroxy-tetrahydrodipicolinate synthase: A4W93_02235, A4W93_12175.
(4) (2S,4S)-4-Hydroxy-2,3,4,5-tetrahydrodipicolinate <=> 2,3,4,5-Tetrahydrodipicolinate. 2,3,4,5-Tetrahydrodipicolinate + NAD+ + H2O <=> (2S,4S)-4-Hydroxy-2,3,4,5-tetrahydrodipicolinate + NADH + H+ (R04198, EC 1.17.1.8). Catalysed by 4-hydroxy-tetrahydrodipicolinate reductase: A4W93_26630. Alternatively: 2,3,4,5-Tetrahydrodipicolinate + NADP+ + H2O <=> (2S,4S)-4-Hydroxy-2,3,4,5-tetrahydrodipicolinate + NADPH + H+ (R04199, EC 1.17.1.8). Catalysed by 4-hydroxy-tetrahydrodipicolinate reductase: A4W93_26630.
(5) 2,3,4,5-Tetrahydrodipicolinate <=> N-Succinyl-2-L-amino-6-oxoheptanedioate. Succinyl-CoA + 2,3,4,5-Tetrahydrodipicolinate + H2O <=> CoA + N-Succinyl-2-L-amino-6-oxoheptanedioate (R04365, EC 2.3.1.117). Catalysed by 2,3,4,5-tetrahydropyridine-2,6-dicarboxylate N-succinyltransferase: A4W93_10060.
(6) N-Succinyl-2-L-amino-6-oxoheptanedioate <=> N-Succinyl-LL-2,6-diaminoheptanedioate. N-Succinyl-LL-2,6-diaminoheptanedioate + 2-Oxoglutarate <=> N-Succinyl-2-L-amino-6-oxoheptanedioate + L-Glutamate (R04475, EC 2.6.1.17). Catalysed by acetylornithine/N-succinyldiaminopimelate aminotransferase: argD (A4W93_16895), A4W93_18245; N-succinyldiaminopimelate aminotransferase: A4W93_10065.
(7) N-Succinyl-LL-2,6-diaminoheptanedioate <=> LL-2,6-Diaminoheptanedioate. N-Succinyl-LL-2,6-diaminoheptanedioate + H2O <=> Succinate + LL-2,6-Diaminoheptanedioate (R02734, EC 3.5.1.18). Catalysed by succinyl-diaminopimelate desuccinylase: A4W93_03915, A4W93_10050, A4W93_21995.
(8) LL-2,6-Diaminoheptanedioate <=> meso-2,6-Diaminoheptanedioate (R02735, EC 5.1.1.7). Catalysed by diaminopimelate epimerase: A4W93_03110.
(9) meso-2,6-Diaminoheptanedioate <=> L-Lysine. meso-2,6-Diaminoheptanedioate <=> L-Lysine + CO2 (R00451, EC 4.1.1.20). Catalysed by diaminopimelate decarboxylase: A4W93_05705.

## Cobalamin biosynthesis, cobyrinate a,c-diamide => cobalamin (module M00122, complete in this genome)
(1) Cob(II)yrinate a,c diamide <=> Adenosyl cobyrinate a,c diamide. 2 ATP + 2 Cob(II)yrinate a,c diamide + [Reduced NADPH---hemoprotein reductase] <=> 2 Triphosphate + 2 Adenosyl cobyrinate a,c diamide + [Oxidized NADPH---hemoprotein reductase] (R12184, EC 2.5.1.17). Catalysed by cob(I)alamin adenosyltransferase: A4W93_09270.
(2) Adenosyl cobyrinate a,c diamide <=> Adenosyl cobyrinate hexaamide. Adenosyl cobyrinate a,c diamide + 4 L-Glutamine + 4 ATP + 4 H2O <=> Adenosyl cobyrinate hexaamide + 4 L-Glutamate + 4 Orthophosphate + 4 ADP (R05225, EC 6.3.5.10). Catalysed by adenosylcobyric acid synthase: A4W93_09285.
(3) Adenosyl cobyrinate hexaamide <=> Adenosyl cobinamide. ATP + Adenosyl cobyrinate hexaamide + (R)-1-Aminopropan-2-ol <=> ADP + Orthophosphate + Adenosyl cobinamide (R07302, EC 6.3.1.10). Catalysed by adenosylcobinamide-phosphate synthase: A4W93_09275, A4W93_18135.
(4) Adenosyl cobinamide <=> Adenosyl cobinamide phosphate. Adenosyl cobinamide + ATP <=> Adenosyl cobinamide phosphate + ADP (R05221, EC 2.7.1.156). Catalysed by adenosylcobinamide kinase / adenosylcobinamide-phosphate guanylyltransferase: A4W93_09245. Alternatively: Adenosyl cobinamide + GTP <=> Adenosyl cobinamide phosphate + GDP (R06558, EC 2.7.1.156). Catalysed by adenosylcobinamide kinase / adenosylcobinamide-phosphate guanylyltransferase: A4W93_09245.
* Alternative to steps 3-4: Adenosyl cobyrinate hexaamide <=> Adenosyl cobinamide phosphate. Adenosyl cobyrinate hexaamide + D-1-Aminopropan-2-ol O-phosphate + ATP <=> Adenosyl cobinamide phosphate + ADP + Orthophosphate (R06529, EC 6.3.1.10). Catalysed by adenosylcobinamide-phosphate synthase: A4W93_09275, A4W93_18135.
(5) Adenosyl cobinamide phosphate <=> Adenosine-GDP-cobinamide. Adenosyl cobinamide phosphate + GTP <=> Adenosine-GDP-cobinamide + Diphosphate (R05222, EC 2.7.7.62). Catalysed by adenosylcobinamide kinase / adenosylcobinamide-phosphate guanylyltransferase: A4W93_09245.
(6) New starting compound: Dimethylbenzimidazole <=> N1-(5-Phospho-alpha-D-ribosyl)-5,6-dimethylbenzimidazole. Nicotinate D-ribonucleotide + Dimethylbenzimidazole <=> Nicotinate + N1-(5-Phospho-alpha-D-ribosyl)-5,6-dimethylbenzimidazole + H+ (R04148, EC 2.4.2.21). Catalysed by nicotinate-nucleotide--dimethylbenzimidazole phosphoribosyltransferase: A4W93_05660, A4W93_09290.
(7) N1-(5-Phospho-alpha-D-ribosyl)-5,6-dimethylbenzimidazole <=> alpha-Ribazole. N1-(5-Phospho-alpha-D-ribosyl)-5,6-dimethylbenzimidazole + H2O <=> alpha-Ribazole + Orthophosphate (R04594, EC 3.1.3.73). Catalysed by alpha-ribazole phosphatase: A4W93_09300.
(8) Adenosine-GDP-cobinamide + alpha-Ribazole <=> Cobamide coenzyme. Cobamide coenzyme + GMP <=> Adenosine-GDP-cobinamide + alpha-Ribazole (R05223, EC 2.7.8.26). Catalysed by adenosylcobinamide-GDP ribazoletransferase: A4W93_09295.

## Riboflavin biosynthesis, plants and bacteria, GTP => riboflavin/FMN/FAD (module M00125, complete in this genome)
(1) GTP <=> 2,5-Diamino-6-(5-phospho-D-ribosylamino)pyrimidin-4(3H)-one. GTP + 4 H2O <=> Formate + 2,5-Diamino-6-(5-phospho-D-ribosylamino)pyrimidin-4(3H)-one + 2 Orthophosphate (R00425, EC 3.5.4.25). Catalysed by GTP cyclohydrolase II: A4W93_12370; 3,4-dihydroxy 2-butanone 4-phosphate synthase / GTP cyclohydrolase II: A4W93_19815.
(2) 2,5-Diamino-6-(5-phospho-D-ribosylamino)pyrimidin-4(3H)-one <=> 5-Amino-6-(5'-phosphoribosylamino)uracil. 2,5-Diamino-6-(5-phospho-D-ribosylamino)pyrimidin-4(3H)-one + H2O <=> 5-Amino-6-(5'-phosphoribosylamino)uracil + Ammonia (R03459, EC 3.5.4.26). Catalysed by diaminohydroxyphosphoribosylaminopyrimidine deaminase / 5-amino-6-(5-phosphoribosylamino)uracil reductase: A4W93_19805.
(3) 5-Amino-6-(5'-phosphoribosylamino)uracil <=> 5-Amino-6-(5'-phospho-D-ribitylamino)uracil. 5-Amino-6-(5'-phospho-D-ribitylamino)uracil + NADP+ <=> 5-Amino-6-(5'-phosphoribosylamino)uracil + NADPH + H+ (R03458, EC 1.1.1.193). Catalysed by diaminohydroxyphosphoribosylaminopyrimidine deaminase / 5-amino-6-(5-phosphoribosylamino)uracil reductase: A4W93_19805.
(4) 5-Amino-6-(5'-phospho-D-ribitylamino)uracil <=> 5-Amino-6-(1-D-ribitylamino)uracil. 5-Amino-6-(5'-phospho-D-ribitylamino)uracil + H2O <=> 5-Amino-6-(1-D-ribitylamino)uracil + Orthophosphate (R07280, EC 3.1.3.104). Catalysed by FMN hydrolase / 5-amino-6-(5-phospho-D-ribitylamino)uracil phosphatase: A4W93_13415.
(5) New starting compound: D-Ribulose 5-phosphate <=> L-3,4-Dihydroxybutan-2-one 4-phosphate. D-Ribulose 5-phosphate <=> L-3,4-Dihydroxybutan-2-one 4-phosphate + Formate (R07281, EC 4.1.99.12). Catalysed by 3,4-dihydroxy 2-butanone 4-phosphate synthase / GTP cyclohydrolase II: A4W93_19815.
(6) 5-Amino-6-(1-D-ribitylamino)uracil + L-3,4-Dihydroxybutan-2-one 4-phosphate <=> 6,7-Dimethyl-8-(D-ribityl)lumazine. 5-Amino-6-(1-D-ribitylamino)uracil + L-3,4-Dihydroxybutan-2-one 4-phosphate <=> 6,7-Dimethyl-8-(D-ribityl)lumazine + 2 H2O + Orthophosphate (R04457, EC 2.5.1.78). Catalysed by 6,7-dimethyl-8-ribityllumazine synthase: A4W93_07505, A4W93_19820.
(7) 6,7-Dimethyl-8-(D-ribityl)lumazine <=> Riboflavin. 2 6,7-Dimethyl-8-(D-ribityl)lumazine <=> Riboflavin + 5-Amino-6-(1-D-ribitylamino)uracil (R00066, EC 2.5.1.9). Catalysed by riboflavin synthase: A4W93_19810.
(8) Riboflavin <=> FMN. ATP + Riboflavin <=> ADP + FMN (R00549, EC 2.7.1.26). Catalysed by riboflavin kinase / FMN adenylyltransferase: A4W93_19310.
(9) FMN <=> FAD. ATP + FMN <=> Diphosphate + FAD (R00161, EC 2.7.7.2). Catalysed by riboflavin kinase / FMN adenylyltransferase: A4W93_19310.

## Histidine biosynthesis, PRPP => histidine (module M00026, complete in this genome)
(1) 5-Phospho-alpha-D-ribose 1-diphosphate <=> 1-(5-Phospho-D-ribosyl)-ATP. 1-(5-Phospho-D-ribosyl)-ATP + Diphosphate <=> ATP + 5-Phospho-alpha-D-ribose 1-diphosphate (R01071, EC 2.4.2.17). Catalysed by ATP phosphoribosyltransferase: hisG (A4W93_04870); ATP phosphoribosyltransferase regulatory subunit: hisZ (A4W93_12935).
(2) 1-(5-Phospho-D-ribosyl)-ATP <=> Phosphoribosyl-AMP. 1-(5-Phospho-D-ribosyl)-ATP + H2O <=> Phosphoribosyl-AMP + Diphosphate (R04035, EC 3.6.1.31). Catalysed by phosphoribosyl-ATP pyrophosphohydrolase: A4W93_21885.
(3) Phosphoribosyl-AMP <=> 5-(5-Phospho-D-ribosylaminoformimino)-1-(5-phosphoribosyl)-imidazole-4-carboxamide. Phosphoribosyl-AMP + H2O <=> 5-(5-Phospho-D-ribosylaminoformimino)-1-(5-phosphoribosyl)-imidazole-4-carboxamide (R04037, EC 3.5.4.19). Catalysed by phosphoribosyl-AMP cyclohydrolase: hisI (A4W93_21890).
(4) 5-(5-Phospho-D-ribosylaminoformimino)-1-(5-phosphoribosyl)-imidazole-4-carboxamide <=> N-(5'-Phospho-D-1'-ribulosylformimino)-5-amino-1-(5''-phospho-D-ribosyl)-4-imidazolecarboxamide (R04640, EC 5.3.1.16). Catalysed by phosphoribosylformimino-5-aminoimidazole carboxamide ribotide isomerase: A4W93_04895.
(5) N-(5'-Phospho-D-1'-ribulosylformimino)-5-amino-1-(5''-phospho-D-ribosyl)-4-imidazolecarboxamide <=> D-erythro-1-(Imidazol-4-yl)glycerol 3-phosphate. N-(5'-Phospho-D-1'-ribulosylformimino)-5-amino-1-(5''-phospho-D-ribosyl)-4-imidazolecarboxamide + L-Glutamine <=> D-erythro-1-(Imidazol-4-yl)glycerol 3-phosphate + 1-(5'-Phosphoribosyl)-5-amino-4-imidazolecarboxamide + L-Glutamate (R04558, EC 4.3.2.10). Catalysed by imidazole glycerol-phosphate synthase subunit HisF: A4W93_04900; imidazole glycerol-phosphate synthase subunit HisH: hisH (A4W93_04890).
(6) D-erythro-1-(Imidazol-4-yl)glycerol 3-phosphate <=> 3-(Imidazol-4-yl)-2-oxopropyl phosphate. D-erythro-1-(Imidazol-4-yl)glycerol 3-phosphate <=> 3-(Imidazol-4-yl)-2-oxopropyl phosphate + H2O (R03457, EC 4.2.1.19). Catalysed by imidazoleglycerol-phosphate dehydratase: A4W93_04885.
(7) 3-(Imidazol-4-yl)-2-oxopropyl phosphate <=> L-Histidinol phosphate. L-Histidinol phosphate + 2-Oxoglutarate <=> 3-(Imidazol-4-yl)-2-oxopropyl phosphate + L-Glutamate (R03243, EC 2.6.1.9). Catalysed by histidinol-phosphate aminotransferase: A4W93_04880, A4W93_09280.
(8) L-Histidinol phosphate <=> L-Histidinol. Reaction R03013. No gene is listed for this step.
(9) L-Histidinol <=> L-Histidinal. L-Histidinol + NAD+ <=> L-Histidinal + NADH + H+ (R03012, EC 1.1.1.23). Catalysed by histidinol dehydrogenase: A4W93_04875.
(10) L-Histidinal <=> L-Histidine. L-Histidinal + H2O + NAD+ <=> L-Histidine + NADH + H+ (R01163, EC 1.1.1.23). Catalysed by histidinol dehydrogenase: A4W93_04875.

## Gluconeogenesis, oxaloacetate => fructose-6P (module M00003, complete in this genome)
(1) Oxaloacetate <=> Phosphoenolpyruvate. GTP + Oxaloacetate <=> GDP + Phosphoenolpyruvate + CO2 (R00431, EC 4.1.1.32). Catalysed by phosphoenolpyruvate carboxykinase (GTP): A4W93_28690. Alternatively: ITP + Oxaloacetate <=> IDP + Phosphoenolpyruvate + CO2 (R00726, EC 4.1.1.32). Catalysed by phosphoenolpyruvate carboxykinase (GTP): A4W93_28690.
(2) Phosphoenolpyruvate <=> 2-Phospho-D-glycerate. 2-Phospho-D-glycerate <=> Phosphoenolpyruvate + H2O (R00658, EC 4.2.1.11). Catalysed by enolase 1/2/3: eno (A4W93_09005).
(3) 2-Phospho-D-glycerate <=> 3-Phospho-D-glycerate (R01518, EC 5.4.2.11). Catalysed by 2,3-bisphosphoglycerate-dependent phosphoglycerate mutase: gpmA (A4W93_23815); 2,3-bisphosphoglycerate-dependent phosphoglycerate mutase: A4W93_25705, A4W93_26380.
(4) 3-Phospho-D-glycerate <=> 3-Phospho-D-glyceroyl phosphate. ATP + 3-Phospho-D-glycerate <=> ADP + 3-Phospho-D-glyceroyl phosphate (R01512, EC 2.7.2.3). Catalysed by phosphoglycerate kinase: A4W93_02835.
(5) 3-Phospho-D-glyceroyl phosphate <=> D-Glyceraldehyde 3-phosphate. D-Glyceraldehyde 3-phosphate + Orthophosphate + NAD+ <=> 3-Phospho-D-glyceroyl phosphate + NADH + H+ (R01061, EC 1.2.1.12). Catalysed by glyceraldehyde 3-phosphate dehydrogenase (phosphorylating): A4W93_26450.
(6) D-Glyceraldehyde 3-phosphate <=> Glycerone phosphate (R01015, EC 5.3.1.1). Catalysed by triosephosphate isomerase (TIM): A4W93_09435.
(7) Glycerone phosphate + D-Glyceraldehyde 3-phosphate <=> D-Fructose 1,6-bisphosphate. D-Fructose 1,6-bisphosphate <=> Glycerone phosphate + D-Glyceraldehyde 3-phosphate (R01068, EC 4.1.2.13). Catalysed by fructose-bisphosphate aldolase, class II: A4W93_02855.
(8) D-Fructose 1,6-bisphosphate <=> D-Fructose 6-phosphate. D-Fructose 1,6-bisphosphate + H2O <=> D-Fructose 6-phosphate + Orthophosphate (R00762, EC 3.1.3.11). Catalysed by fructose-1,6-bisphosphatase I: A4W93_19630.

## Deoxyribonucleotide biosynthesis, ADP/GDP/CDP/UDP => dATP/dGTP/dCTP/dUTP (module M00053, complete in this genome)
(1) ADP <=> dADP. dADP + Thioredoxin disulfide + H2O <=> Thioredoxin + ADP (R02017, EC 1.17.4.1). Catalysed by ribonucleoside-diphosphate reductase alpha chain: A4W93_24105; ribonucleoside-diphosphate reductase beta chain: A4W93_24100.
(2) dADP <=> dATP. ATP + dADP <=> ADP + dATP (R01137, EC 2.7.4.6). Catalysed by nucleoside-diphosphate kinase: A4W93_12870.
(3) New starting compound: GDP <=> dGDP. dGDP + Thioredoxin disulfide + H2O <=> GDP + Thioredoxin (R02019, EC 1.17.4.1). Catalysed by ribonucleoside-diphosphate reductase alpha chain: A4W93_24105; ribonucleoside-diphosphate reductase beta chain: A4W93_24100.
(4) dGDP <=> dGTP. ATP + dGDP <=> ADP + dGTP (R01857, EC 2.7.4.6). Catalysed by nucleoside-diphosphate kinase: A4W93_12870.
(5) New starting compound: CDP <=> dCDP. dCDP + Thioredoxin disulfide + H2O <=> Thioredoxin + CDP (R02024, EC 1.17.4.1). Catalysed by ribonucleoside-diphosphate reductase alpha chain: A4W93_24105; ribonucleoside-diphosphate reductase beta chain: A4W93_24100.
(6) dCDP <=> dCTP. ATP + dCDP <=> ADP + dCTP (R02326, EC 2.7.4.6). Catalysed by nucleoside-diphosphate kinase: A4W93_12870.
(7) New starting compound: UDP <=> dUDP. dUDP + Thioredoxin disulfide + H2O <=> Thioredoxin + UDP (R02018, EC 1.17.4.1). Catalysed by ribonucleoside-diphosphate reductase alpha chain: A4W93_24105; ribonucleoside-diphosphate reductase beta chain: A4W93_24100.
(8) dUDP <=> dUTP. ATP + dUDP <=> ADP + dUTP (R02331, EC 2.7.4.6). Catalysed by nucleoside-diphosphate kinase: A4W93_12870.

## Methylcitrate cycle (module M00982, complete in this genome)
(1) Oxaloacetate + Propanoyl-CoA <=> 2-Methylcitrate. 2-Methylcitrate + CoA <=> Propanoyl-CoA + Oxaloacetate + H2O (R00931, EC 2.3.3.5). Catalysed by 2-methylcitrate synthase: A4W93_22220.
(2) 2-Methylcitrate <=> 2-Methyl-trans-aconitate. 2-Methylcitrate <=> 2-Methyl-trans-aconitate + H2O (R11263, EC 4.2.1.117). Catalysed by 2-methylcitrate dehydratase (2-methyl-trans-aconitate forming): A4W93_22225.
(3) 2-Methyl-trans-aconitate <=> (Z)-But-2-ene-1,2,3-tricarboxylate (R11264, EC 5.3.3.-). Catalysed by 2-methylaconitate isomerase: A4W93_22230.
(4) (Z)-But-2-ene-1,2,3-tricarboxylate <=> (2S,3R)-3-Hydroxybutane-1,2,3-tricarboxylate. (2S,3R)-3-Hydroxybutane-1,2,3-tricarboxylate <=> (Z)-But-2-ene-1,2,3-tricarboxylate + H2O (R04425, EC 4.2.1.99). Catalysed by aconitate hydratase A / 2-methylisocitrate dehydratase: acnA, A4W93_16990.
(5) (2S,3R)-3-Hydroxybutane-1,2,3-tricarboxylate <=> Succinate. (2S,3R)-3-Hydroxybutane-1,2,3-tricarboxylate <=> Pyruvate + Succinate (R00409, EC 4.1.3.30). Catalysed by isocitrate/methylisocitrate lyase: A4W93_11145; methylisocitrate lyase: prpB (A4W93_22215).
(6) Succinate <=> Fumarate. Reaction R02164 (A4W93_11605, sdhB, A4W93_11595, A4W93_11600), as in step 8 of module M00009.
(7) Fumarate <=> (S)-Malate. Reaction R01082 (A4W93_12305, aspA), as in step 9 of module M00009.
(8) (S)-Malate <=> Oxaloacetate. Reaction R00342 (A4W93_11585), as in step 10 of module M00009.

## Shikimate pathway, phosphoenolpyruvate + erythrose-4P => chorismate (module M00022, complete in this genome)
(1) Phosphoenolpyruvate + D-Erythrose 4-phosphate <=> 2-Dehydro-3-deoxy-D-arabino-heptonate 7-phosphate. Phosphoenolpyruvate + D-Erythrose 4-phosphate + H2O <=> 2-Dehydro-3-deoxy-D-arabino-heptonate 7-phosphate + Orthophosphate (R01826, EC 2.5.1.54). Catalysed by 3-deoxy-7-phosphoheptulonate synthase: A4W93_07045, A4W93_28020.
(2) 2-Dehydro-3-deoxy-D-arabino-heptonate 7-phosphate <=> 3-Dehydroquinate. 2-Dehydro-3-deoxy-D-arabino-heptonate 7-phosphate <=> 3-Dehydroquinate + Orthophosphate (R03083, EC 4.2.3.4). Catalysed by 3-dehydroquinate synthase: A4W93_05760.
(3) 3-Dehydroquinate <=> 3-Dehydroshikimate. 3-Dehydroquinate <=> 3-Dehydroshikimate + H2O (R03084, EC 4.2.1.10). Catalysed by 3-dehydroquinate dehydratase II: A4W93_08715, A4W93_11750, A4W93_24055.
(4) 3-Dehydroshikimate <=> Shikimate. Shikimate + NADP+ <=> 3-Dehydroshikimate + NADPH + H+ (R02413, EC 1.1.1.25). Catalysed by shikimate dehydrogenase: A4W93_00580, aroE (A4W93_24035).
(5) Shikimate <=> Shikimate 3-phosphate. ATP + Shikimate <=> ADP + Shikimate 3-phosphate (R02412, EC 2.7.1.71). Catalysed by shikimate kinase: A4W93_05755.
(6) Shikimate 3-phosphate <=> 5-O-(1-Carboxyvinyl)-3-phosphoshikimate. Phosphoenolpyruvate + Shikimate 3-phosphate <=> Orthophosphate + 5-O-(1-Carboxyvinyl)-3-phosphoshikimate (R03460, EC 2.5.1.19). Catalysed by 3-phosphoshikimate 1-carboxyvinyltransferase: A4W93_08185.
(7) 5-O-(1-Carboxyvinyl)-3-phosphoshikimate <=> Chorismate. 5-O-(1-Carboxyvinyl)-3-phosphoshikimate <=> Chorismate + Orthophosphate (R01714, EC 4.2.3.5). Catalysed by chorismate synthase: A4W93_09580.

## UDP-MurNAc biosynthesis, Fru-6P => UDP-MurNAc (module M00995, complete in this genome)
(1) D-Fructose 6-phosphate <=> D-Glucosamine 6-phosphate. L-Glutamine + D-Fructose 6-phosphate <=> L-Glutamate + D-Glucosamine 6-phosphate (R00768, EC 2.6.1.16). Catalysed by glutamine---fructose-6-phosphate transaminase (isomerizing): A4W93_03145.
(2) D-Glucosamine 6-phosphate <=> alpha-D-Glucosamine 1-phosphate. alpha-D-Glucosamine 1-phosphate <=> D-Glucosamine 6-phosphate (R02060, EC 5.4.2.10). Catalysed by phosphoglucosamine mutase: glmM (A4W93_16250).
(3) alpha-D-Glucosamine 1-phosphate <=> N-Acetyl-alpha-D-glucosamine 1-phosphate. Acetyl-CoA + alpha-D-Glucosamine 1-phosphate <=> CoA + N-Acetyl-alpha-D-glucosamine 1-phosphate (R05332, EC 2.3.1.157). Catalysed by bifunctional UDP-N-acetylglucosamine pyrophosphorylase / glucosamine-1-phosphate N-acetyltransferase: A4W93_02920.
(4) N-Acetyl-alpha-D-glucosamine 1-phosphate <=> UDP-N-acetyl-alpha-D-glucosamine. UTP + N-Acetyl-alpha-D-glucosamine 1-phosphate <=> Diphosphate + UDP-N-acetyl-alpha-D-glucosamine (R00416, EC 2.7.7.23). Catalysed by bifunctional UDP-N-acetylglucosamine pyrophosphorylase / glucosamine-1-phosphate N-acetyltransferase: A4W93_02920.
(5) UDP-N-acetyl-alpha-D-glucosamine <=> UDP-N-acetyl-3-(1-carboxyvinyl)-D-glucosamine. Phosphoenolpyruvate + UDP-N-acetyl-alpha-D-glucosamine <=> UDP-N-acetyl-3-(1-carboxyvinyl)-D-glucosamine + Orthophosphate (R00660, EC 2.5.1.7). Catalysed by UDP-N-acetylglucosamine 1-carboxyvinyltransferase: A4W93_04865, A4W93_12225.
(6) UDP-N-acetyl-3-(1-carboxyvinyl)-D-glucosamine <=> UDP-N-acetylmuramate. UDP-N-acetylmuramate + NAD+ <=> UDP-N-acetyl-3-(1-carboxyvinyl)-D-glucosamine + NADH + H+ (R03191, EC 1.3.1.98). Catalysed by UDP-N-acetylmuramate dehydrogenase: A4W93_19210. Alternatively: UDP-N-acetylmuramate + NADP+ <=> UDP-N-acetyl-3-(1-carboxyvinyl)-D-glucosamine + NADPH + H+ (R03192, EC 1.3.1.98). Catalysed by UDP-N-acetylmuramate dehydrogenase: A4W93_19210.

## Tryptophan biosynthesis, chorismate => tryptophan (module M00023, complete in this genome)
(1) Chorismate <=> Anthranilate. Chorismate + Ammonia <=> Anthranilate + Pyruvate + H2O (R00985, EC 4.1.3.27). Catalysed by anthranilate synthase component I: A4W93_02470; anthranilate synthase component II: A4W93_02475. Alternatively: Chorismate + L-Glutamine <=> Anthranilate + Pyruvate + L-Glutamate (R00986, EC 4.1.3.27). Catalysed by anthranilate synthase component I: A4W93_02470; anthranilate synthase component II: A4W93_02475.
(2) Anthranilate <=> N-(5-Phospho-D-ribosyl)anthranilate. N-(5-Phospho-D-ribosyl)anthranilate + Diphosphate <=> Anthranilate + 5-Phospho-alpha-D-ribose 1-diphosphate (R01073, EC 2.4.2.18). Catalysed by anthranilate phosphoribosyltransferase: trpD (A4W93_02480).
(3) N-(5-Phospho-D-ribosyl)anthranilate <=> 1-(2-Carboxyphenylamino)-1-deoxy-D-ribulose 5-phosphate (R03509, EC 5.3.1.24). Catalysed by phosphoribosylanthranilate isomerase: A4W93_11660.
(4) 1-(2-Carboxyphenylamino)-1-deoxy-D-ribulose 5-phosphate <=> Indoleglycerol phosphate. 1-(2-Carboxyphenylamino)-1-deoxy-D-ribulose 5-phosphate <=> Indoleglycerol phosphate + CO2 + H2O (R03508, EC 4.1.1.48). Catalysed by indole-3-glycerol phosphate synthase: trpC (A4W93_02485).
(5) Indoleglycerol phosphate <=> L-Tryptophan. L-Serine + Indoleglycerol phosphate <=> L-Tryptophan + D-Glyceraldehyde 3-phosphate + H2O (R02722, EC 4.2.1.20). Catalysed by tryptophan synthase alpha chain: A4W93_11670; tryptophan synthase beta chain: A4W93_11665.

## NAD biosynthesis, aspartate => quinolinate => NAD (module M00115, complete in this genome)
(1) L-Aspartate <=> Iminoaspartate. L-Aspartate + Oxygen <=> Iminoaspartate + Hydrogen peroxide (R00481, EC 1.4.3.16). Catalysed by L-aspartate oxidase: A4W93_15650.
(2) Iminoaspartate <=> Quinolinate. Quinolinate + 2 H2O + Orthophosphate <=> Iminoaspartate + Glycerone phosphate (R04292, EC 2.5.1.72). Catalysed by quinolinate synthase: A4W93_15630.
(3) Quinolinate <=> Nicotinate D-ribonucleotide. Nicotinate D-ribonucleotide + Diphosphate + CO2 <=> Quinolinate + 5-Phospho-alpha-D-ribose 1-diphosphate (R03348, EC 2.4.2.19). Catalysed by nicotinate-nucleotide pyrophosphorylase (carboxylating): A4W93_15635.
(4) Nicotinate D-ribonucleotide <=> Deamino-NAD+. ATP + Nicotinate D-ribonucleotide <=> Diphosphate + Deamino-NAD+ (R03005, EC 2.7.7.1, 2.7.7.18). Catalysed by nicotinate-nucleotide adenylyltransferase: A4W93_11275; HTH-type transcriptional regulator, transcriptional repressor of NAD biosynthesis genes: A4W93_28175; bifunctional NMN adenylyltransferase/nudix hydrolase: A4W93_24590.
(5) Deamino-NAD+ <=> NAD+. ATP + Deamino-NAD+ + Ammonia <=> AMP + Diphosphate + NAD+ (R00189, EC 6.3.1.5). Catalysed by NAD+ synthase: nadE (A4W93_26845). Alternatively: ATP + Deamino-NAD+ + L-Glutamine + H2O <=> AMP + Diphosphate + NAD+ + L-Glutamate (R00257, EC 6.3.5.1). Catalysed by NAD+ synthase (glutamine-hydrolysing): A4W93_10720, A4W93_24595.

## Threonine biosynthesis, aspartate => homoserine => threonine (module M00018, complete in this genome)
(1) L-Aspartate <=> 4-Phospho-L-aspartate. Reaction R00480 (A4W93_14290), as in step 1 of module M00016.
(2) 4-Phospho-L-aspartate <=> L-Aspartate 4-semialdehyde. Reaction R02291 (A4W93_11645), as in step 2 of module M00016.
(3) L-Aspartate 4-semialdehyde <=> L-Homoserine. L-Homoserine + NAD+ <=> L-Aspartate 4-semialdehyde + NADH + H+ (R01773, EC 1.1.1.3). Catalysed by homoserine dehydrogenase: A4W93_15710. Alternatively: L-Homoserine + NADP+ <=> L-Aspartate 4-semialdehyde + NADPH + H+ (R01775, EC 1.1.1.3). Catalysed by homoserine dehydrogenase: A4W93_15710.
(4) L-Homoserine <=> O-Phospho-L-homoserine. ATP + L-Homoserine <=> ADP + O-Phospho-L-homoserine (R01771, EC 2.7.1.39). Catalysed by homoserine kinase type II: A4W93_20530.
(5) O-Phospho-L-homoserine <=> L-Threonine. O-Phospho-L-homoserine + H2O <=> L-Threonine + Orthophosphate (R01466, EC 4.2.3.1). Catalysed by threonine synthase: A4W93_15705.

## Pyrimidine deoxyribonucleotide biosynthesis, UDP => dTTP (module M00938, complete in this genome)
(1) UDP <=> dUDP. Reaction R02018 (A4W93_24105, A4W93_24100), as in step 7 of module M00053.
(2) dUDP <=> dUTP. Reaction R02331 (A4W93_12870), as in step 8 of module M00053.
(3) dUTP <=> dUMP. dUTP + H2O <=> dUMP + Diphosphate (R02100, EC 3.6.1.23). Catalysed by dUTP diphosphatase: A4W93_12135.
(4) dUMP <=> dTMP. dUMP + 5,10-Methylenetetrahydrofolate <=> Dihydrofolate + dTMP (R02101, EC 2.1.1.45). Catalysed by thymidylate synthase: A4W93_08340.
(5) dTMP <=> dTDP. ATP + dTMP <=> ADP + dTDP (R02094, EC 2.7.4.9). Catalysed by dTMP kinase: A4W93_11180.
(6) dTDP <=> dTTP. ATP + dTDP <=> ADP + dTTP (R02093, EC 2.7.4.6). Catalysed by nucleoside-diphosphate kinase: A4W93_12870.

## Adenine ribonucleotide degradation, AMP => Urate (module M00958, complete in this genome)
(1) AMP <=> IMP. Reaction R00181. No gene is listed for this step.
(2) IMP <=> Inosine. IMP + H2O <=> Inosine + Orthophosphate (R01126, EC 3.1.3.5). Catalysed by 5'-nucleotidase: A4W93_05530, A4W93_24625; 5'/3'-nucleotidase: A4W93_16325.
(3) From the substrate of step 1: AMP <=> Adenosine. AMP + H2O <=> Adenosine + Orthophosphate (R00183, EC 3.1.3.5). Catalysed by 5'-nucleotidase: A4W93_05530, A4W93_24625; 5'/3'-nucleotidase: A4W93_16325.
(4) Adenosine <=> Inosine. Adenosine + H2O <=> Inosine + Ammonia (R01560, EC 3.5.4.4). Catalysed by purine-nucleoside/S-methyl-5'-thioadenosine phosphorylase / adenosine deaminase: A4W93_10475.
(5) Inosine <=> Hypoxanthine. Inosine + Orthophosphate <=> Hypoxanthine + alpha-D-Ribose 1-phosphate (R01863, EC 2.4.2.1). Catalysed by purine-nucleoside/S-methyl-5'-thioadenosine phosphorylase / adenosine deaminase: A4W93_10475; purine/pyrimidine-nucleoside phosphorylase: A4W93_19200.
(6) Hypoxanthine <=> Xanthine. Hypoxanthine + NAD+ + H2O <=> Xanthine + NADH + H+ (R01768, EC 1.17.1.4). Catalysed by xanthine dehydrogenase YagR molybdenum-binding subunit: A4W93_14895; xanthine dehydrogenase YagS FAD-binding subunit: A4W93_14890; xanthine dehydrogenase small subunit: A4W93_06315; xanthine dehydrogenase large subunit: A4W93_06320; xanthine dehydrogenase YagT iron-sulfur-binding subunit: A4W93_14885.
(7) Xanthine <=> Urate. Xanthine + NAD+ + H2O <=> Urate + NADH + H+ (R02103, EC 1.17.1.4). Catalysed by xanthine dehydrogenase YagR molybdenum-binding subunit: A4W93_14895; xanthine dehydrogenase YagS FAD-binding subunit: A4W93_14890; xanthine dehydrogenase small subunit: A4W93_06315; xanthine dehydrogenase large subunit: A4W93_06320; xanthine dehydrogenase YagT iron-sulfur-binding subunit: A4W93_14885.

## Ornithine biosynthesis, glutamate => ornithine (module M00028, complete in this genome)
(1) L-Glutamate <=> N-Acetyl-L-glutamate. Acetyl-CoA + L-Glutamate <=> CoA + N-Acetyl-L-glutamate (R00259, EC 2.3.1.1). Catalysed by glutamate N-acetyltransferase / amino-acid N-acetyltransferase: argJ (A4W93_21785); amino-acid N-acetyltransferase: A4W93_13445.
(2) N-Acetyl-L-glutamate <=> N-Acetyl-L-glutamate 5-phosphate. ATP + N-Acetyl-L-glutamate <=> ADP + N-Acetyl-L-glutamate 5-phosphate (R02649, EC 2.7.2.8). Catalysed by acetylglutamate kinase: A4W93_21930.
(3) N-Acetyl-L-glutamate 5-phosphate <=> N-Acetyl-L-glutamate 5-semialdehyde. N-Acetyl-L-glutamate 5-semialdehyde + Orthophosphate + NADP+ <=> N-Acetyl-L-glutamate 5-phosphate + NADPH + H+ (R03443, EC 1.2.1.38). Catalysed by N-acetyl-gamma-glutamyl-phosphate reductase: A4W93_29000.
(4) N-Acetyl-L-glutamate 5-semialdehyde <=> N-Acetylornithine. N-Acetylornithine + 2-Oxoglutarate <=> N-Acetyl-L-glutamate 5-semialdehyde + L-Glutamate (R02283, EC 2.6.1.11). Catalysed by acetylornithine/N-succinyldiaminopimelate aminotransferase: argD, A4W93_18245.
